A KEGG organism pathway
Organism: Neotabrizicola shimadae (Prokaryotes > Bacteria > Alphaproteobacteria > Neotabrizicola) (part 5 of 8)
Derived from the reference map by orthology, which does not show that the pathway is active here.

## Reaction sequence 83 (genes listed for only part of it)
1) Acetyl-CoA <=> Acetoacetyl-CoA. Reaction R00238 (JO391_03085, JO391_06190, bktB, JO391_14755), as in step 1 of reaction sequence 2.
2) Acetoacetyl-CoA + Acetyl-CoA <=> (S)-3-Hydroxy-3-methylglutaryl-CoA. Reaction R01978. No gene is listed for this step.
3) (S)-3-Hydroxy-3-methylglutaryl-CoA <=> Acetoacetate + Acetyl-CoA. Reaction R01360. No gene is listed for this step.
4) Acetoacetate <=> (R)-3-Hydroxybutanoate. (R)-3-Hydroxybutanoate + NAD+ <=> Acetoacetate + NADH + H+ (R01361, EC 1.1.1.30). Catalysed by 3-hydroxybutyrate dehydrogenase: JO391_06150, JO391_14150.
5) From the product of step 3: Acetoacetate <=> Acetone. Acetoacetate <=> Acetone + CO2 (R01366, EC 4.1.1.4). Catalysed by acetoacetate decarboxylase: JO391_14155.

## Reaction sequence 84 (genes listed for only part of it)
1) S,S-Dimethyl-beta-propiothetin <=> 3-(Methylthio)propanoate. Reaction R10333. No gene is listed for this step.
2) 3-(Methylthio)propanoate <=> 3-(Methylthio)propanoyl-CoA. ATP + 3-(Methylthio)propanoate + CoA <=> AMP + Diphosphate + 3-(Methylthio)propanoyl-CoA (R10820, EC 6.2.1.44). Catalysed by 3-(methylthio)propionyl---CoA ligase: JO391_13940.
3) 3-(Methylthio)propanoyl-CoA <=> 3-(Methylthio)acryloyl-CoA. 3-(Methylthio)propanoyl-CoA + Acceptor <=> 3-(Methylthio)acryloyl-CoA + Reduced acceptor (R11130, EC 1.3.99.41). Catalysed by 3-(methylsulfanyl)propanoyl-CoA dehydrogenase: JO391_03100, JO391_14655.
4) 3-(Methylthio)acryloyl-CoA <=> Methanethiol + Acetaldehyde. 3-(Methylthio)acryloyl-CoA + 2 H2O <=> Acetaldehyde + Methanethiol + CoA + CO2 (R10936, EC 4.2.1.155). Catalysed by (methylthio)acryloyl-CoA hydratase: JO391_18160.

## Reaction sequence 85 (genes listed for only part of it)
1) 1,6-Anhydro-N-acetyl-beta-muramate <=> N-Acetylmuramic acid 6-phosphate. ATP + 1,6-Anhydro-N-acetyl-beta-muramate + H2O <=> ADP + N-Acetylmuramic acid 6-phosphate (R12755, EC 2.7.1.170). Catalysed by anhydro-N-acetylmuramic acid kinase: JO391_05255.
2) N-Acetylmuramic acid 6-phosphate <=> N-Acetylmuramate. Reaction R11785. No gene is listed for this step.
3) N-Acetylmuramate <=> N-Acetylmuramic acid alpha-1-phosphate. N-Acetylmuramate + ATP <=> N-Acetylmuramic acid alpha-1-phosphate + ADP (R11024, EC 2.7.1.221). Catalysed by N-acetylmuramate 1-kinase: JO391_19675.
4) N-Acetylmuramic acid alpha-1-phosphate <=> UDP-N-acetylmuramate. N-Acetylmuramic acid alpha-1-phosphate + UTP <=> UDP-N-acetylmuramate + Diphosphate (R11025, EC 2.7.7.99). Catalysed by N-acetyl-alpha-D-muramate 1-phosphate uridylyltransferase: JO391_19680.

## Reaction sequence 86 (genes listed for only part of it)
1) L-Methionine <=> S-Adenosyl-L-methionine. Orthophosphate + Diphosphate + S-Adenosyl-L-methionine <=> ATP + L-Methionine + H2O (R00177, EC 2.5.1.6). Catalysed by S-adenosylmethionine synthetase: JO391_12425.
2) S-Adenosyl-L-methionine <=> S-Adenosyl-L-homocysteine. Reaction R04858. No gene is listed for this step.
3) S-Adenosyl-L-homocysteine <=> L-Homocysteine. S-Adenosyl-L-homocysteine + H2O <=> Adenosine + L-Homocysteine (R00192, EC 3.13.2.1). Catalysed by adenosylhomocysteinase: JO391_19625.
4) L-Serine + L-Homocysteine <=> L-Cystathionine. Reaction R01290. No gene is listed for this step.

## Reaction sequence 87 (genes listed for only part of it)
1) D-Galactose <=> alpha-D-Galactose (R10619, EC 5.1.3.3). Catalysed by aldose 1-epimerase: JO391_15015, JO391_18375.
2) alpha-D-Galactose <=> alpha-D-Galactose 1-phosphate. Reaction R01092. No gene is listed for this step.
3) alpha-D-Galactose 1-phosphate + UDP-glucose <=> UDP-alpha-D-galactose + D-Glucose 1-phosphate. Reaction R00955. No gene is listed for this step.
4) UDP-alpha-D-galactose <=> UDP-glucose. UDP-glucose <=> UDP-alpha-D-galactose (R00291, EC 5.1.3.2). Catalysed by UDP-glucose 4-epimerase: galE (JO391_07285).

## Reaction sequence 88 (genes listed for only part of it)
1) Catechol <=> cis,cis-Muconate. Catechol + Oxygen <=> cis,cis-Muconate (R00817, EC 1.13.11.1). Catalysed by catechol 1,2-dioxygenase: JO391_15075.
2) cis,cis-Muconate <=> (S)-5-Oxo-2,5-dihydrofuran-2-acetate. Reaction R06989. No gene is listed for this step.
3) (S)-5-Oxo-2,5-dihydrofuran-2-acetate <=> 2-Oxo-2,3-dihydrofuran-5-acetate. Reaction R06990. No gene is listed for this step.
4) 2-Oxo-2,3-dihydrofuran-5-acetate <=> 3-Oxoadipate. 2-Oxo-2,3-dihydrofuran-5-acetate + H2O <=> 3-Oxoadipate (R02991, EC 3.1.1.24). Catalysed by 3-oxoadipate enol-lactonase: JO391_09765, pcaD (JO391_10835).

## Reaction sequence 89
1) Starch <=> D-Glucose 1-phosphate. Starch + Orthophosphate <=> Amylose + D-Glucose 1-phosphate (R02111, EC 2.4.1.1). Catalysed by glycogen phosphorylase: JO391_06620.
2) D-Glucose 1-phosphate <=> D-Glucose 6-phosphate (R08639, EC 5.4.2.2). Catalysed by phosphoglucomutase: JO391_06645.

## Further reactions
- Catechol <=> 2-Hydroxymuconate semialdehyde. Catechol + Oxygen <=> 2-Hydroxymuconate semialdehyde (R00816, EC 1.13.11.2). Catalysed by catechol 2,3-dioxygenase: JO391_10600.
- 2-Hydroxymuconate <=> gamma-Oxalocrotonate (R03966, EC 5.3.2.6). Catalysed by 4-oxalocrotonate tautomerase: JO391_11665.
- 4-Methylcatechol <=> 2-Hydroxy-5-methyl-cis,cis-muconic semialdehyde. 4-Methylcatechol + Oxygen <=> 2-Hydroxy-5-methyl-cis,cis-muconic semialdehyde (R05295, EC 1.13.11.2). Catalysed by catechol 2,3-dioxygenase: JO391_10600.
- 2-Hydroxy-5-methyl-cis,cis-muconate <=> 2-Oxo-5-methyl-cis-muconate (R05389, EC 5.3.2.6). Catalysed by 4-oxalocrotonate tautomerase: JO391_11665.
- 2-Oxoglutarate <=> L-Glutamate. L-Glutamate + NADP+ + H2O <=> 2-Oxoglutarate + Ammonia + NADPH + H+ (R00248, EC 1.4.1.13, 1.4.1.3). Catalysed by glutamate dehydrogenase (NAD(P)+): JO391_02980; glutamate synthase (NADPH) large chain: gltB (JO391_19540); glutamate synthase (NADPH) small chain: JO391_19530.
- 5'-Methylthioadenosine <=> S-Methyl-5-thio-D-ribose 1-phosphate. 5'-Methylthioadenosine + Orthophosphate <=> Adenine + S-Methyl-5-thio-D-ribose 1-phosphate (R01402, EC 2.4.2.28). Catalysed by 5'-methylthioadenosine phosphorylase: JO391_07480; purine-nucleoside/S-methyl-5'-thioadenosine phosphorylase / adenosine deaminase: pgeF.
- 4-Methylthio-2-oxobutanoic acid <=> L-Methionine. 4-Methylthio-2-oxobutanoic acid + L-Glutamate <=> L-Methionine + 2-Oxoglutarate (R07396, EC 2.6.1.57). Catalysed by aromatic-amino-acid transaminase: JO391_15175.
- (5S,6S)-6-Amino-5-hydroxycyclohexa-1,3-diene-1-carboxylate <=> (1R,6S)-6-Amino-5-oxocyclohex-2-ene-1-carboxylate (R09707, EC 5.3.3.17). Catalysed by trans-2,3-dihydro-3-hydroxyanthranilate isomerase: JO391_03520.
- 5-Methylphenazine-1-carboxylate <=> Pyocyanine. 5-Methylphenazine-1-carboxylate + NADH + Oxygen <=> Pyocyanine + NAD+ + CO2 + H2O (R11346, EC 1.14.13.218). Catalysed by 5-methylphenazine-1-carboxylate 1-monooxygenase: JO391_00355, JO391_17975.
- (1R,6R)-6-Hydroxy-2-succinylcyclohexa-2,4-diene-1-carboxylate <=> 2-Succinylbenzoate. 2-Succinylbenzoate + H2O <=> (1R,6R)-6-Hydroxy-2-succinylcyclohexa-2,4-diene-1-carboxylate (R04031, EC 4.2.1.113). Catalysed by o-succinylbenzoate synthase: menC (JO391_16735).
- L-2-Aminoadipate 6-semialdehyde <=> L-2-Aminoadipate (R13037). Catalysed by L-aminoadipate-semialdehyde dehydrogenase: JO391_15270.
- N6-(L-1,3-Dicarboxypropyl)-L-lysine <=> L-Lysine. N6-(L-1,3-Dicarboxypropyl)-L-lysine + NAD+ + H2O <=> L-Lysine + 2-Oxoglutarate + NADH + H+ (R00715, EC 1.5.1.7). Catalysed by saccharopine dehydrogenase (NAD+, L-lysine forming): JO391_17545.
- 2-Phosphoglycolate <=> Glycolate. 2-Phosphoglycolate + H2O <=> Glycolate + Orthophosphate (R01334, EC 3.1.3.18). Catalysed by phosphoglycolate phosphatase: gph (JO391_01510), JO391_05760, JO391_12090.
- Glycolate + Oxygen <=> Glyoxylate + Hydrogen peroxide (R00475, EC 1.1.3.15). Catalysed by glycolate dehydrogenase FAD-linked subunit: JO391_10500; glycolate dehydrogenase FAD-binding subunit: JO391_10495; glycolate dehydrogenase iron-sulfur subunit: glcF (JO391_10490).
- Glyoxylate + L-Glutamate <=> 2-Oxoglutarate + Glycine. Glycine + 2-Oxoglutarate <=> Glyoxylate + L-Glutamate (R00372, EC 2.6.1.44). Catalysed by alanine-glyoxylate transaminase / serine-glyoxylate transaminase / serine-pyruvate transaminase: JO391_00320, JO391_08775.
- Glyoxylate <=> Glycine. L-Alanine + Glyoxylate <=> Pyruvate + Glycine (R00369, EC 2.6.1.44). Catalysed by alanine-glyoxylate transaminase / serine-glyoxylate transaminase / serine-pyruvate transaminase: JO391_00320, JO391_08775.
- Hydroxypyruvate <=> D-Glycerate. D-Glycerate + NADP+ <=> Hydroxypyruvate + NADPH + H+ (R01392, EC 1.1.1.79, 1.1.1.81). Catalysed by glyoxylate/hydroxypyruvate reductase: JO391_01380.
- 4-Amino-5-hydroxymethyl-2-methylpyrimidine diphosphate + 2-(2-Carboxy-4-methylthiazol-5-yl)ethyl phosphate <=> Thiamin monophosphate. 4-Amino-5-hydroxymethyl-2-methylpyrimidine diphosphate + 2-(2-Carboxy-4-methylthiazol-5-yl)ethyl phosphate <=> Thiamin monophosphate + Diphosphate + CO2 (R10712, EC 2.5.1.3). Catalysed by thiamine-phosphate pyrophosphorylase: JO391_13790.
- Demethylmenaquinol <=> Menaquinol. Demethylmenaquinol + S-Adenosyl-L-methionine <=> Menaquinol + S-Adenosyl-L-homocysteine (R09736, EC 2.1.1.163). Catalysed by demethylmenaquinone methyltransferase / 2-methoxy-6-polyprenyl-1,4-benzoquinol methylase: ubiE.
- D-Xylulose <=> D-Xylulose 5-phosphate. ATP + D-Xylulose <=> ADP + D-Xylulose 5-phosphate (R01639, EC 2.7.1.17). Catalysed by xylulokinase: xylB (JO391_15775).
- trans-Cinnamate <=> cis-3-(3-Carboxyethenyl)-3,5-cyclohexadiene-1,2-diol. trans-Cinnamate + Oxygen + NADH + H+ <=> cis-3-(3-Carboxyethenyl)-3,5-cyclohexadiene-1,2-diol + NAD+ (R06783, EC 1.14.12.19). Catalysed by 3-phenylpropionate/trans-cinnamate dioxygenase ferredoxin reductase component: JO391_16105, JO391_20185; 3-phenylpropionate/trans-cinnamate dioxygenase ferredoxin component: JO391_00150, JO391_13575, JO391_20175.
- trans-3-Hydroxycinnamate <=> trans-2,3-Dihydroxycinnamate. trans-3-Hydroxycinnamate + Oxygen + NADH + H+ <=> trans-2,3-Dihydroxycinnamate + H2O + NAD+ (R06787, EC 1.14.13.127). Catalysed by 3-(3-hydroxy-phenyl)propionate hydroxylase: JO391_18945.
- 2-(1,2-Epoxy-1,2-dihydrophenyl)acetyl-CoA <=> 2-Oxepin-2(3H)-ylideneacetyl-CoA (R09837, EC 5.3.3.18). Catalysed by 2-(1,2-epoxy-1,2-dihydrophenyl)acetyl-CoA isomerase: JO391_06475.
- 3-Oxo-5,6-dehydrosuberyl-CoA <=> 5-Carboxy-2-pentenoyl-CoA. 3-Oxo-5,6-dehydrosuberyl-CoA + CoA <=> 5-Carboxy-2-pentenoyl-CoA + Acetyl-CoA (R09839, EC 2.3.1.223). Catalysed by 2-(1,2-epoxy-1,2-dihydrophenyl)acetyl-CoA isomerase: JO391_06475.
- 5-Carboxy-2-pentenoyl-CoA <=> (3S)-3-Hydroxyadipyl-CoA. 5-Carboxy-2-pentenoyl-CoA + H2O <=> (3S)-3-Hydroxyadipyl-CoA (R06942, EC 4.2.1.17). Catalysed by 3-hydroxyacyl-CoA dehydrogenase / enoyl-CoA hydratase / 3-hydroxybutyryl-CoA epimerase: JO391_03070.
- (3S)-3-Hydroxyadipyl-CoA <=> 3-Oxoadipyl-CoA. (3S)-3-Hydroxyadipyl-CoA + NAD+ <=> 3-Oxoadipyl-CoA + NADH + H+ (R06941, EC 1.1.1.157, 1.1.1.35). Catalysed by 3-hydroxybutyryl-CoA dehydrogenase: JO391_00250, JO391_13080, JO391_15050, JO391_18590; 3-hydroxyacyl-CoA dehydrogenase / enoyl-CoA hydratase / 3-hydroxybutyryl-CoA epimerase: JO391_03070.
- Coproporphyrin III <=> Fe-coproporphyrin III. Fe-coproporphyrin III + 2 H+ <=> Coproporphyrin III + Fe2+ (R11329, EC 4.99.1.9). Catalysed by protoporphyrin/coproporphyrin ferrochelatase: JO391_15700.
- L-Tryptophan <=> L-Formylkynurenine. L-Tryptophan + Oxygen <=> L-Formylkynurenine (R00678, EC 1.13.11.11). Catalysed by tryptophan 2,3-dioxygenase: kynA (JO391_04305).
- 3-Hydroxy-L-kynurenine <=> 3-Hydroxyanthranilate. 3-Hydroxy-L-kynurenine + H2O <=> 3-Hydroxyanthranilate + L-Alanine (R02668, EC 3.7.1.3). Catalysed by kynureninase: kynU (JO391_04315), JO391_16880.
- Nicotinate D-ribonucleotide <=> Deamino-NAD+. ATP + Nicotinate D-ribonucleotide <=> Diphosphate + Deamino-NAD+ (R03005, EC 2.7.7.18). Catalysed by nicotinate-nucleotide adenylyltransferase: JO391_20035.
- Deamino-NAD+ <=> NAD+. ATP + Deamino-NAD+ + Ammonia <=> AMP + Diphosphate + NAD+ (R00189, EC 6.3.1.5). Catalysed by NAD+ synthase: JO391_01460.
- (Z)-But-2-ene-1,2,3-tricarboxylate <=> (2S,3R)-3-Hydroxybutane-1,2,3-tricarboxylate. (2S,3R)-3-Hydroxybutane-1,2,3-tricarboxylate <=> (Z)-But-2-ene-1,2,3-tricarboxylate + H2O (R04425, EC 4.2.1.99). Catalysed by aconitate hydratase A / 2-methylisocitrate dehydratase: acnA.
- L-Leucine <=> 4-Methyl-2-oxopentanoate. L-Leucine + 2-Oxoglutarate <=> 4-Methyl-2-oxopentanoate + L-Glutamate (R01090, EC 2.6.1.42). Catalysed by branched-chain amino acid aminotransferase: JO391_12080, JO391_15590, JO391_17320.
- 3-Methylbutanoyl-CoA <=> 3-Methylcrotonyl-CoA. 3-Methylbutanoyl-CoA + FAD <=> 3-Methylcrotonyl-CoA + FADH2 (R04095, EC 1.3.8.7). Catalysed by acyl-CoA dehydrogenase: JO391_13110, JO391_19395.
- L-Galactose <=> L-Galactono-1,4-lactone. L-Galactose + NAD+ <=> L-Galactono-1,4-lactone + NADH + H+ (R07675, EC 1.1.1.122). Catalysed by D-threo-aldose 1-dehydrogenase: JO391_04495.
- Oxaloacetate <=> L-Aspartate. L-Aspartate + 2-Oxoglutarate <=> Oxaloacetate + L-Glutamate (R00355, EC 2.6.1.1). Catalysed by aspartate aminotransferase: JO391_07360.
- Glycine <=> 5-Aminolevulinate. Succinyl-CoA + Glycine <=> 5-Aminolevulinate + CoA + CO2 (R00830, EC 2.3.1.37). Catalysed by 5-aminolevulinate synthase: hemA (JO391_07905), hemA (JO391_16295).
- N-Acetyl-L-citrulline <=> L-Citrulline. N-Acetyl-L-citrulline + H2O <=> Acetate + L-Citrulline (R09107, EC 3.5.1.16). Catalysed by acetylornithine deacetylase: argE.
- Anthraniloyl-CoA <=> 2-Methylquinolin-4-ol. Anthraniloyl-CoA + 2 Malonyl-CoA <=> 2-Methylquinolin-4-ol + 3 CO2 + 3 CoA (R12049, EC 2.3.1.-). Catalysed by acyl carrier protein: JO391_04945, JO391_06980.
- Indoleglycerol phosphate <=> Indole. Indoleglycerol phosphate <=> Indole + D-Glyceraldehyde 3-phosphate (R02340, EC 4.2.1.20). Catalysed by tryptophan synthase alpha chain: JO391_11000; tryptophan synthase beta chain: trpB.
- 7-Carboxy-7-carbaguanine <=> 7-Cyano-7-carbaguanine. 2 ATP + Ammonia + 7-Carboxy-7-carbaguanine <=> 2 AMP + 2 Diphosphate + 7-Cyano-7-carbaguanine (R09978, EC 6.3.4.20). Catalysed by 7-cyano-7-deazaguanine synthase: JO391_20830.
- Acetate <=> Acetyl phosphate. ATP + Acetate <=> ADP + Acetyl phosphate (R00315, EC 2.7.2.1). Catalysed by acetate kinase: JO391_00265, JO391_11150.
- Acetate <=> Acetyl-CoA. ATP + Acetate + CoA <=> AMP + Diphosphate + Acetyl-CoA (R00235, EC 6.2.1.1). Catalysed by acetyl-CoA synthetase: acs (JO391_19320).
- L-Gulonate <=> L-Gulono-1,4-lactone. L-Gulono-1,4-lactone + H2O <=> L-Gulonate (R02933, EC 3.1.1.17). Catalysed by gluconolactonase: JO391_12820.
- 5,10-Methylenetetrahydrofolate <=> 5-Methyltetrahydrofolate. 5-Methyltetrahydrofolate + NAD+ <=> 5,10-Methylenetetrahydrofolate + NADH + H+ (R07168, EC 1.5.1.54). Catalysed by methylenetetrahydrofolate reductase (NADH): JO391_07020, metF (JO391_07495).
- 5-Aminopentanal <=> 5-Aminopentanoate. 5-Aminopentanal + NAD+ + H2O <=> 5-Aminopentanoate + NADH + H+ (R12215, EC 1.2.1.19). Catalysed by aminobutyraldehyde dehydrogenase: JO391_18970.
- Thiamin monophosphate <=> Thiamine. Thiamin monophosphate + H2O <=> Thiamine + Orthophosphate (R02135, EC 3.1.3.100). Catalysed by ribosome biogenesis GTPase / thiamine phosphate phosphatase: rsgA (JO391_19830).
- Thiamine <=> Thiamin diphosphate. ATP + Thiamine <=> AMP + Thiamin diphosphate (R00619, EC 2.7.6.2). Catalysed by thiamine pyrophosphokinase: JO391_01615.
- L-Tryptophan <=> Tryptamine. L-Tryptophan <=> Tryptamine + CO2 (R00685, EC 4.1.1.105, 4.1.1.28). Catalysed by aromatic-L-amino-acid/L-tryptophan decarboxylase: JO391_15450.
- 2-trans,6-trans-Farnesal <=> Farnesoic acid. 2-trans,6-trans-Farnesal + NAD+ + H2O <=> Farnesoic acid + NADH + H+ (R08146, EC 1.2.1.3). Catalysed by aldehyde dehydrogenase (NAD+): JO391_10340, JO391_10905, JO391_11070, JO391_16280.
- (S)-Malate <=> Glyoxylate. (S)-Malate + CoA <=> Acetyl-CoA + H2O + Glyoxylate (R00472, EC 2.3.3.9). Catalysed by malate synthase: JO391_06750.
- 5-Hydroxyisourate <=> 5-Hydroxy-2-oxo-4-ureido-2,5-dihydro-1H-imidazole-5-carboxylate. 5-Hydroxyisourate + H2O <=> 5-Hydroxy-2-oxo-4-ureido-2,5-dihydro-1H-imidazole-5-carboxylate (R06601, EC 3.5.2.17). Catalysed by 5-hydroxyisourate hydrolase: uraH (JO391_02685).
- (S)-Allantoin <=> Allantoate. (S)-Allantoin + H2O <=> Allantoate (R02425, EC 3.5.2.5). Catalysed by allantoinase: puuE (JO391_02680).
- 2,5-Dihydroxypyridine <=> N-Formylmaleamic acid. 2,5-Dihydroxypyridine + Oxygen <=> N-Formylmaleamic acid (R09125, EC 1.13.11.9). Catalysed by 2,5-dihydroxypyridine 5,6-dioxygenase: JO391_01895.
- Starch <=> Maltodextrin. Starch + n H2O <=> (n+1) Maltodextrin (R11261, EC 3.2.1.68). Catalysed by isoamylase: glgX (JO391_06640).
- L-Threonine <=> 2-Oxobutanoate. L-Threonine <=> 2-Oxobutanoate + Ammonia (R00996, EC 4.3.1.19). Catalysed by threonine dehydratase: JO391_06250, JO391_09760, ilvA.
- (Gal)1 (GlcNAc)2 (S)1 <=> (Gal)1 (GlcNAc)1 (S)1. G13074 + H2O <=> G01391 + N-Acetyl-D-glucosamine (R07809, EC 3.2.1.52). Catalysed by hexosaminidase: JO391_04215.
- (Gal)1 (GlcNAc)2 (S)2 <=> (Gal)1 (GlcNAc)1 (S)1. G13073 + H2O <=> G01391 + N-Acetyl-D-glucosamine 6-sulfate (R07810, EC 3.2.1.52). Catalysed by hexosaminidase: JO391_04215.
- L-Tyrosine <=> Tyramine. L-Tyrosine <=> Tyramine + CO2 (R00736, EC 4.1.1.28). Catalysed by aromatic-L-amino-acid/L-tryptophan decarboxylase: JO391_15450.
- Ammonia <=> L-Glutamine. ATP + L-Glutamate + Ammonia <=> ADP + Orthophosphate + L-Glutamine (R00253, EC 6.3.1.2). Catalysed by glutamine synthetase: JO391_01350, JO391_01915, JO391_03395, JO391_03475, JO391_03485, JO391_07520, glnA (JO391_07715), JO391_18880.
- (2R)-3-Sulfolactate <=> 3-Sulfopyruvate. (2R)-3-Sulfolactate + NAD+ <=> 3-Sulfopyruvate + NADH + H+ (R07136, EC 1.1.1.37). Catalysed by malate dehydrogenase: mdh.
- 3-Oxopropanoate <=> Acetyl-CoA. 3-Oxopropanoate + CoA + NAD+ <=> Acetyl-CoA + CO2 + NADH + H+ (R00705, EC 1.2.1.18, 1.2.1.27). Catalysed by malonate-semialdehyde dehydrogenase (acetylating) / methylmalonate-semialdehyde dehydrogenase: JO391_05695.
- 3-Oxopropanoate <=> Acetyl-CoA. 3-Oxopropanoate + CoA + NADP+ <=> Acetyl-CoA + CO2 + NADPH + H+ (R00706, EC 1.2.1.18). Catalysed by malonate-semialdehyde dehydrogenase (acetylating) / methylmalonate-semialdehyde dehydrogenase: JO391_05695.
- O-Phospho-L-homoserine <=> L-Threonine. O-Phospho-L-homoserine + H2O <=> L-Threonine + Orthophosphate (R01466, EC 4.2.3.1). Catalysed by threonine synthase: JO391_04560.
- Trimethylamine <=> 2-(Methylthio)ethanesulfonate. Trimethylamine + Coenzyme M <=> 2-(Methylthio)ethanesulfonate + Dimethylamine (R09124, EC 2.1.1.250). Catalysed by trimethylamine---corrinoid protein Co-methyltransferase: JO391_06650, JO391_07170, JO391_07215, JO391_09275, JO391_12085.
- Uracil <=> (Z)-3-Ureidoacrylate peracid. Uracil + Reduced FMN + Oxygen <=> (Z)-3-Ureidoacrylate peracid + FMN (R09936, EC 1.14.99.46). Catalysed by flavin reductase: JO391_01920.
- 3-Aminopropanal <=> beta-Alanine. 3-Aminopropanal + NAD+ + H2O <=> beta-Alanine + NADH + H+ (R00904, EC 1.2.1.3). Catalysed by aldehyde dehydrogenase (NAD+): JO391_10340, JO391_10905, JO391_11070, JO391_16280.
- S,S-Dimethyl-beta-propiothetin <=> Dimethyl sulfide + Acrylic acid (R02574, EC 4.4.1.3). Catalysed by dimethylpropiothetin dethiomethylase: JO391_19115.
- gamma-Carotene <=> 1'-Hydroxy-gamma-carotene. gamma-Carotene + H2O <=> 1'-Hydroxy-gamma-carotene (R07516, EC 4.2.1.131). Catalysed by carotenoid 1,2-hydratase: JO391_16440.
- 1'-Hydroxy-1',2'-dihydro-beta,psi-caroten-4'-one <=> Thiothece-474. 1'-Hydroxy-1',2'-dihydro-beta,psi-caroten-4'-one + S-Adenosyl-L-methionine <=> Thiothece-474 + S-Adenosyl-L-homocysteine (R12753, EC 2.1.1.210). Catalysed by demethylspheroidene O-methyltransferase: JO391_16455.
- 1D-myo-Inositol 3-phosphate <=> myo-Inositol. 1D-myo-Inositol 3-phosphate + H2O <=> myo-Inositol + Orthophosphate (R01187, EC 3.1.3.25). Catalysed by myo-inositol-1(or 4)-monophosphatase: JO391_11025, JO391_19010.
- Agmatine <=> Putrescine. Agmatine + H2O <=> Putrescine + Urea (R01157, EC 3.5.3.11). Catalysed by agmatinase: speB (JO391_04020), speB (JO391_04695), JO391_04950, speB (JO391_15265).
- N4-Acetylaminobutanal <=> 4-Acetamidobutanoate. N4-Acetylaminobutanal + NAD+ + H2O <=> 4-Acetamidobutanoate + NADH + H+ (R05050, EC 1.2.1.3). Catalysed by aldehyde dehydrogenase (NAD+): JO391_10340, JO391_10905, JO391_11070, JO391_16280.
- 5-Hydroxy-L-tryptophan <=> Serotonin. 5-Hydroxy-L-tryptophan <=> Serotonin + CO2 (R02701, EC 4.1.1.28). Catalysed by aromatic-L-amino-acid/L-tryptophan decarboxylase: JO391_15450.
- 3,4-Dihydroxy-L-phenylalanine <=> Dopamine. 3,4-Dihydroxy-L-phenylalanine <=> Dopamine + CO2 (R02080, EC 4.1.1.28). Catalysed by aromatic-L-amino-acid/L-tryptophan decarboxylase: JO391_15450.
- Sulfate <=> Adenylyl sulfate. ATP + Sulfate <=> Diphosphate + Adenylyl sulfate (R00529, EC 2.7.7.4). Catalysed by sulfate adenylyltransferase: JO391_01260.
- 3'-Phosphoadenylyl sulfate <=> Sulfite. Thioredoxin + 3'-Phosphoadenylyl sulfate <=> Thioredoxin disulfide + Sulfite + Adenosine 3',5'-bisphosphate (R02021, EC 1.8.4.8). Catalysed by phosphoadenosine phosphosulfate reductase: JO391_07620.
- Sulfite <=> Hydrogen sulfide. Hydrogen sulfide + 3 NADP+ + 3 H2O <=> Sulfite + 3 NADPH + 3 H+ (R00858, EC 1.8.1.2). Catalysed by sulfite reductase (NADPH) hemoprotein beta-component: JO391_07615.
- 1-Acyl-sn-glycerol 3-phosphate <=> Phosphatidate. Phosphatidate + CoA <=> 1-Acyl-sn-glycerol 3-phosphate + Acyl-CoA (R02241, EC 2.3.1.51). Catalysed by 1-acyl-sn-glycerol-3-phosphate acyltransferase: JO391_14830.
- 2,5-Dioxopentanoate <=> 2-Oxoglutarate. 2,5-Dioxopentanoate + NADP+ + H2O <=> 2-Oxoglutarate + NADPH + H+ (R00264, EC 1.2.1.26, 1.2.1.3). Catalysed by aldehyde dehydrogenase (NAD+): JO391_10340, JO391_10905, JO391_11070, JO391_16280; 2,5-dioxopentanoate dehydrogenase: JO391_08215.
- (S)-1-Pyrroline-5-carboxylate <=> L-Proline. L-Proline + NAD+ <=> (S)-1-Pyrroline-5-carboxylate + NADH + H+ (R01248, EC 1.5.1.2). Catalysed by pyrroline-5-carboxylate reductase: JO391_03050.
- 4-Amino-5-hydroxymethyl-2-methylpyrimidine diphosphate + 4-Methyl-5-(2-phosphooxyethyl)thiazole <=> Thiamin monophosphate. 4-Amino-5-hydroxymethyl-2-methylpyrimidine diphosphate + 4-Methyl-5-(2-phosphooxyethyl)thiazole <=> Diphosphate + Thiamin monophosphate (R03223, EC 2.5.1.3). Catalysed by thiamine-phosphate pyrophosphorylase: JO391_13790.
- Prephenate <=> 3-(4-Hydroxyphenyl)pyruvate. Prephenate + NAD+ <=> 3-(4-Hydroxyphenyl)pyruvate + CO2 + NADH + H+ (R01728, EC 1.3.1.12). Catalysed by cyclohexadieny/prephenate dehydrogenase: JO391_02240.
- alpha-D-Glucose 6-phosphate <=> D-Glucose 1-phosphate. D-Glucose 1-phosphate <=> alpha-D-Glucose 6-phosphate (R00959, EC 5.4.2.2). Catalysed by phosphoglucomutase: JO391_06645.
- L-Arogenate <=> L-Phenylalanine. L-Arogenate <=> L-Phenylalanine + H2O + CO2 (R00691, EC 4.2.1.51). Catalysed by prephenate dehydratase: JO391_02620.
- N-Acetyl-D-glucosamine <=> N-Acetyl-D-glucosamine 6-phosphate. ATP + N-Acetyl-D-glucosamine <=> ADP + N-Acetyl-D-glucosamine 6-phosphate (R01201, EC 2.7.1.59). Catalysed by N-acetylglucosamine kinase: JO391_04260, JO391_14985.
- N-Acylsphingosine <=> Glucosylceramide. UDP-glucose + N-Acylsphingosine <=> UDP + Glucosylceramide (R01497, EC 2.4.1.80). Catalysed by ceramide glucosyltransferase: JO391_19085.
- D-Arginine <=> 5-Guanidino-2-oxopentanoate. D-Arginine + Acceptor + H2O <=> 5-Guanidino-2-oxopentanoate + Ammonia + Reduced acceptor (R11018, EC 1.4.99.6). Catalysed by D-arginine dehydrogenase: JO391_02705.
- Ubiquinone + NADH + H+ => Ubiquinol + NAD+. Ubiquinone + NADH + H+ + 4 H+ <=> Ubiquinol + NAD+ + 4 H+ (R11945, EC 7.1.1.2). Catalysed by NADH-quinone oxidoreductase subunit A: JO391_05785; NADH-quinone oxidoreductase subunit B: JO391_05790; NADH-quinone oxidoreductase subunit C: JO391_05795; NADH-quinone oxidoreductase subunit D: JO391_05805; NADH-quinone oxidoreductase subunit E: JO391_05815; NADH-quinone oxidoreductase subunit F: nuoF (JO391_05825); NADH-quinone oxidoreductase subunit G: JO391_05850; NADH-quinone oxidoreductase subunit H: nuoH (JO391_05860); NADH-quinone oxidoreductase subunit I: nuoI (JO391_05865); NADH-quinone oxidoreductase subunit J: JO391_05875; NADH-quinone oxidoreductase subunit K: nuoK (JO391_05885); NADH-quinone oxidoreductase subunit L: nuoL (JO391_05890); NADH-quinone oxidoreductase subunit M: JO391_05895; NADH-quinone oxidoreductase subunit N: nuoN (JO391_05900).
- D-Ribose 5-phosphate <=> 5-Phospho-alpha-D-ribose 1-diphosphate. ATP + D-Ribose 5-phosphate <=> AMP + 5-Phospho-alpha-D-ribose 1-diphosphate (R01049, EC 2.7.6.1). Catalysed by ribose-phosphate pyrophosphokinase: JO391_12510.
- 2-Oxoadipate <=> Glutaryl-CoA. 2-Oxoadipate + CoA + NAD+ <=> Glutaryl-CoA + CO2 + NADH + H+ (R01933, EC 1.2.1.-). Catalysed by dihydrolipoyl dehydrogenase: lpdA.
- Malonyl-[acyl-carrier protein] + Hexadecanoyl-[acp] <=> 3-Oxostearoyl-[acp]. Hexadecanoyl-[acp] + Malonyl-[acyl-carrier protein] <=> 3-Oxostearoyl-[acp] + Acyl-carrier protein + CO2 (R07762, EC 2.3.1.179, 2.3.1.41). Catalysed by 3-oxoacyl-[acyl-carrier-protein] synthase I: fabB; 3-oxoacyl-[acyl-carrier-protein] synthase II: fabF.
- 3-Oxostearoyl-[acp] <=> (3R)-3-Hydroxyoctadecanoyl-[acyl-carrier protein]. 3-Oxostearoyl-[acp] + NADPH + H+ <=> (3R)-3-Hydroxyoctadecanoyl-[acyl-carrier protein] + NADP+ (R07763, EC 1.1.1.100). Catalysed by 3-oxoacyl-[acyl-carrier protein] reductase: fabG, JO391_05560, JO391_05965, JO391_17940.
- (3R)-3-Hydroxyoctadecanoyl-[acyl-carrier protein] <=> (2E)-Octadecenoyl-[acp]. (3R)-3-Hydroxyoctadecanoyl-[acyl-carrier protein] <=> (2E)-Octadecenoyl-[acp] + H2O (R07764, EC 2.3.1.-, 4.2.1.-). Catalysed by 3-hydroxyacyl-[acyl-carrier-protein] dehydratase: fabZ.
- (2E)-Octadecenoyl-[acp] <=> Octadecanoyl-[acyl-carrier protein]. (2E)-Octadecenoyl-[acp] + NADH + H+ <=> Octadecanoyl-[acyl-carrier protein] + NAD+ (R07765, EC 1.3.1.9). Catalysed by enoyl-[acyl-carrier protein] reductase I: fabI, JO391_12785.
- Retinol <=> Retinal. Retinol + NAD+ <=> Retinal + NADH + H+ (R02124, EC 1.1.1.1). Catalysed by S-(hydroxymethyl)glutathione dehydrogenase / alcohol dehydrogenase: JO391_15525.
- CoA <=> Acyl-carrier protein. CoA + Apo-[acyl-carrier protein] <=> Adenosine 3',5'-bisphosphate + Acyl-carrier protein (R01625, EC 2.7.8.7). Catalysed by holo-[acyl-carrier protein] synthase: JO391_18690.
- Pantetheine 4'-phosphate <=> Dephospho-CoA. Dephospho-CoA + H2O <=> Pantetheine 4'-phosphate + AMP (R03036, EC 3.6.1.9). Catalysed by nucleoside triphosphate diphosphatase: mazG (JO391_05500).
- Butanoyl-CoA <=> Acetoacetyl-CoA. Butanoyl-CoA + Acetoacetate <=> Butanoic acid + Acetoacetyl-CoA (R01365, EC 2.8.3.9). Catalysed by acetate CoA/acetoacetate CoA-transferase alpha subunit: JO391_00260; acetate CoA/acetoacetate CoA-transferase beta subunit: JO391_00255.
- Acetoacetyl-CoA <=> Acetoacetate. Succinyl-CoA + Acetoacetate <=> Succinate + Acetoacetyl-CoA (R00410, EC 2.8.3.5). Catalysed by 3-oxoacid CoA-transferase subunit A: JO391_09320; 3-oxoacid CoA-transferase subunit B: JO391_09325.
- Acetoacetyl-CoA <=> Acetoacetate. ATP + Acetoacetate + CoA <=> AMP + Diphosphate + Acetoacetyl-CoA (R01357, EC 6.2.1.16). Catalysed by acetoacetyl-CoA synthetase: JO391_15510.
- Acetoacetyl-CoA <=> Acetoacetate. Acetoacetyl-CoA + Acetate <=> Acetoacetate + Acetyl-CoA (R01359, EC 2.8.3.8). Catalysed by acetate CoA/acetoacetate CoA-transferase alpha subunit: JO391_00260; acetate CoA/acetoacetate CoA-transferase beta subunit: JO391_00255.
- Acetoacetyl-CoA <=> (S)-3-Hydroxybutanoyl-CoA. (S)-3-Hydroxybutanoyl-CoA + NADP+ <=> Acetoacetyl-CoA + NADPH + H+ (R01976, EC 1.1.1.157). Catalysed by 3-hydroxybutyryl-CoA dehydrogenase: JO391_00250, JO391_13080, JO391_15050, JO391_18590.
- (S)-3-Hydroxybutanoyl-CoA <=> (R)-3-Hydroxybutanoyl-CoA (R03276, EC 5.1.2.3). Catalysed by 3-hydroxyacyl-CoA dehydrogenase / enoyl-CoA hydratase / 3-hydroxybutyryl-CoA epimerase: JO391_03070.
- (R)-3-Hydroxybutanoyl-CoA <=> Poly-beta-hydroxybutyrate. n (R)-3-Hydroxybutanoyl-CoA <=> Poly-beta-hydroxybutyrate + n CoA (R04254, EC 2.3.1.304). Catalysed by poly[(R)-3-hydroxyalkanoate] polymerase subunit PhaC: phaC (JO391_11985).
- Poly-beta-hydroxybutyrate <=> (R)-3-((R)-3-Hydroxybutanoyloxy)butanoate. Poly-beta-hydroxybutyrate + H2O <=> Poly[(R)-3-hydroxybutanoate]x + (R)-3-((R)-3-Hydroxybutanoyloxy)butanoate (R05118, EC 3.1.1.75). Catalysed by poly(3-hydroxybutyrate) depolymerase: phaZ (JO391_11990).
- 3-Oxopropanoate <=> beta-Alanine. beta-Alanine + 2-Oxoglutarate <=> 3-Oxopropanoate + L-Glutamate (R00908, EC 2.6.1.19). Catalysed by 4-aminobutyrate aminotransferase: JO391_06210.
- Methylmalonate <=> (R)-Methylmalonyl-CoA. Methylmalonate + CoA + ATP <=> (R)-Methylmalonyl-CoA + AMP + Diphosphate (R03383, EC 6.2.1.-). Catalysed by malonyl-CoA/methylmalonyl-CoA synthetase: JO391_09975.
- 2-Chloro-3-oxoadipate <=> 2,5-Dichloro-4-oxohex-2-enedioate. 2,5-Dichloro-4-oxohex-2-enedioate + 2 NADH + 2 H+ <=> 2-Chloro-3-oxoadipate + Hydrochloric acid + 2 NAD+ (R06848, EC 1.3.1.32). Catalysed by maleylacetate reductase: JO391_15085.
- 2,5-Dichloro-4-oxohex-2-enedioate <=> 2,5-Dichloro-carboxymethylenebut-2-en-4-olide. 2,5-Dichloro-carboxymethylenebut-2-en-4-olide + H2O <=> 2,5-Dichloro-4-oxohex-2-enedioate (R06835, EC 3.1.1.45). Catalysed by carboxymethylenebutenolidase: JO391_18325.
- L-Glutamate <=> L-Glutamine. L-Glutamine + H2O <=> L-Glutamate + Ammonia (R00256, EC 3.5.1.2, 6.3.5.5). Catalysed by carbamoyl-phosphate synthase large subunit: carB; carbamoyl-phosphate synthase small subunit: carA; phosphoribosylformylglycinamidine synthase subunit PurQ / glutaminase: purQ.
- L-Glutamate <=> D-Glutamate (R00260, EC 5.1.1.3). Catalysed by glutamate racemase: murI (JO391_05420).
- 2-Oxoglutarate <=> L-Glutamate. 2 L-Glutamate + NADP+ <=> L-Glutamine + 2-Oxoglutarate + NADPH + H+ (R00114, EC 1.4.1.13). Catalysed by glutamate synthase (NADPH) large chain: gltB; glutamate synthase (NADPH) small chain: JO391_19530.
- L-Glutamate <=> (S)-1-Pyrroline-5-carboxylate. (S)-1-Pyrroline-5-carboxylate + NAD+ + 2 H2O <=> L-Glutamate + NADH + H+ (R00707, EC 1.2.1.88). Catalysed by RHH-type transcriptional regulator, proline utilization regulon repressor / proline dehydrogenase / delta 1-pyrroline-5-carboxylate dehydrogenase: putA.
- 2-Oxoglutarate <=> L-Glutamate. L-Glutamate + NAD+ + H2O <=> 2-Oxoglutarate + Ammonia + NADH + H+ (R00243, EC 1.4.1.3). Catalysed by glutamate dehydrogenase (NAD(P)+): JO391_02980.
- Glyoxylate <=> Glycolate. Glycolate + NADP+ <=> Glyoxylate + NADPH + H+ (R00465, EC 1.1.1.79). Catalysed by glyoxylate/hydroxypyruvate reductase: JO391_01380.
- (4R)-4-Hydroxy-2-oxoglutarate <=> L-erythro-4-Hydroxyglutamate. L-erythro-4-Hydroxyglutamate + 2-Oxoglutarate <=> (4R)-4-Hydroxy-2-oxoglutarate + L-Glutamate (R05052, EC 2.6.1.1). Catalysed by aspartate aminotransferase: JO391_07360.
- L-erythro-4-Hydroxyglutamate <=> L-1-Pyrroline-3-hydroxy-5-carboxylate. L-1-Pyrroline-3-hydroxy-5-carboxylate + NAD+ + 2 H2O <=> L-erythro-4-Hydroxyglutamate + NADH + H+ (R04444, EC 1.2.1.88). Catalysed by RHH-type transcriptional regulator, proline utilization regulon repressor / proline dehydrogenase / delta 1-pyrroline-5-carboxylate dehydrogenase: putA.
- L-erythro-4-Hydroxyglutamate <=> L-1-Pyrroline-3-hydroxy-5-carboxylate. L-1-Pyrroline-3-hydroxy-5-carboxylate + NADP+ + 2 H2O <=> L-erythro-4-Hydroxyglutamate + NADPH + H+ (R04445, EC 1.2.1.88). Catalysed by RHH-type transcriptional regulator, proline utilization regulon repressor / proline dehydrogenase / delta 1-pyrroline-5-carboxylate dehydrogenase: putA.
- L-erythro-4-Hydroxyglutamate <=> L-4-Hydroxyglutamate semialdehyde. L-erythro-4-Hydroxyglutamate + NADH + H+ <=> L-4-Hydroxyglutamate semialdehyde + NAD+ + H2O (R05051, EC 1.2.1.88). Catalysed by RHH-type transcriptional regulator, proline utilization regulon repressor / proline dehydrogenase / delta 1-pyrroline-5-carboxylate dehydrogenase: putA.

The pathway described above: Metabolic pathways - Neotabrizicola shimadae
KEGG pathway nsm01100
